Lysine biosynthesis in Nostoc azollae (strain 0708)
Subsystem of Path2Models BMID000000140677, a genome-scale metabolic model of Nostoc azollae (strain 0708). It holds 13 reactions and 12 genes.
The model assigns no subsystems; reactions are grouped by the KEGG pathway of their KEGG reaction, so a group may be only a fragment of its pathway. Arrows are two-way because the pipeline did not curate directions.

reaction | equation | compartment | EC | gene rule | PMID
ATP:L-aspartate 4-phosphotransferase | ATP + L-aspartate(1-) <-> 4-phosphonato-L-aspartic acid(2-) + ADP | intracellular | 2.7.2.4 | Aazo_2221 | -
L-Aspartate-4-semialdehyde:NADP+ oxidoreductase (phosphorylating) | H(+) + 4-phosphonato-L-aspartic acid(2-) + NADPH <-> L-aspartate 4-semialdehyde + NADP(+) + phosphate | intracellular | 1.2.1.11 | Aazo_2919 | -
L-Homoserine:NAD+ oxidoreductase | H(+) + NADH(2-) + L-aspartate 4-semialdehyde <-> L-homoserine zwitterion + NAD(+) | intracellular | 1.1.1.3 | Aazo_4841 | -
L-homoserine:NADP+ oxidoreductase | H(+) + L-aspartate 4-semialdehyde + NADPH <-> L-homoserine zwitterion + NADP(+) | intracellular | 1.1.1.3 | Aazo_4841 | -
2,3,4,5-Tetrahydrodipicolinate:NADP+ oxidoreductase | H(+) + NADPH + (S)-2,3-dihydrodipicolinate <-> (S)-2,3,4,5-tetrahydrodipicolinate(2-) + NADP(+) | intracellular | 1.3.1.26 | Aazo_1909 | -
LL-2,6-diaminoheptanedioate:2-oxoglutarate aminotransferase | H(+) + H2O + (S)-2,3,4,5-tetrahydrodipicolinate(2-) + L-glutamate <-> 2-oxoglutarate + (2S,6S)-2,6-diaminopimelic acid dizwitterion | intracellular | 2.6.1.83 | Aazo_1424 or Aazo_3357 | -
LL-2,6-Diaminoheptanedioate 2-epimerase | (2S,6S)-2,6-diaminopimelic acid dizwitterion <-> meso-2,6-diaminopimelic acid dizwitterion | intracellular | 5.1.1.7 | Aazo_1418 | -
meso-2,6-diaminoheptanedioate carboxy-lyase (L-lysine-forming) | H(+) + meso-2,6-diaminopimelic acid dizwitterion <-> CO(2) + L-lysinium(1+) | intracellular | 4.1.1.20 | Aazo_4736 | -
UDP-N-acetylmuramoyl-L-alanyl-D-glutamate:(L)-meso-2,6-diaminoheptanedioate gamma-ligase (ADP-forming) | H(+) + UDP-N-acetylmuramoyl-L-alanyl-D-gamma-glutamyl-meso-2,6-diaminoheptanedioate(4-) + ADP + phosphate <-> ATP + meso-2,6-diaminopimelic acid dizwitterion + UDP-N-acetylmuramoyl-L-alanyl-D-glutamate(4-) | intracellular | 6.3.2.13 | Aazo_4205 | -
acetyl-CoA:2-oxoglutarate C-acetyltransferase (thioester-hydrolysing, carboxymethyl forming) | H2O + 2-oxoglutarate + acetyl-CoA(4-) <-> H(+) + (2R)-homocitrate + CoA | intracellular | 2.3.3.14, 4.1.3.21 | Aazo_1372 | -
2,3,4,5-Tetrahydrodipicolinate:NAD+ oxidoreductase | H(+) + NADH(2-) + (S)-2,3-dihydrodipicolinate <-> (S)-2,3,4,5-tetrahydrodipicolinate(2-) + NAD(+) | intracellular | 1.3.1.26 | Aazo_1909 | -
L-aspartate-4-semialdehyde hydro-lyase [adding pyruvate and cyclizing; (2S,4S)-4-hydroxy-2,3,4,5-tetrahydrodipicolinate-forming] | pyruvate + L-aspartate 4-semialdehyde <-> H(+) + H2O + (4S)-4-hydroxy-2,3,4,5-tetrahydro-(2S)-dipicolinate | intracellular | 4.3.3.-, 4.3.3.7 | Aazo_2918 | -
UDP-N-acetylmuramoyl-L-alanyl-D-glutamyl-meso-2,6-diaminoheptanedioate:D-alanyl-D-alanine ligase(ADP-forming) | H(+) + UDP-N-acetylmuramoyl-L-alanyl-D-glutamyl-6-carboxy-L-lysyl-D-alanyl-D-alanine + ADP + phosphate <-> UDP-N-acetylmuramoyl-L-alanyl-D-gamma-glutamyl-meso-2,6-diaminoheptanedioate(4-) + ATP + D-alanyl-D-alanine | intracellular | 6.3.2.10, 6.3.2.15 | Aazo_0537 | -

Genes: Aazo_2221, Aazo_2919, Aazo_4841, Aazo_1424, Aazo_3357, Aazo_0537, Aazo_2918, Aazo_1909, Aazo_1418, Aazo_4736, Aazo_1372, Aazo_4205